Path2Models BMID000000141947: Ethylbenzene degradation
Organism: Nocardiopsis dassonvillei (strain ATCC 23218 / DSM 43111 / IMRU 509 / JCM 7437 / NCTC 10488)
2 reactions and 2 genes.
The model assigns no subsystems; reactions are grouped by the KEGG pathway of their KEGG reaction, so a group may be only a fragment of its pathway. Arrows are two-way because the pipeline did not curate directions.

- CoA + 3-oxo-3-phenylpropionyl-CoA <-> acetyl-CoA(4-) + benzoyl-CoA in the intracellular. R05506 (EC 2.3.1.-, 2.3.1.16), encoded by Ndas_2836. KEGG R05506.
- H(+) + NADH(2-) + ethylbenzene + dioxygen <-> cis-1,2-dihydro-3-ethylcatechol + NAD(+) in the intracellular. R05440 (EC 1.14.12.-), encoded by Ndas_2961. KEGG R05440.